Phosphonate and phosphinate metabolism in Neisseria meningitidis serogroup B (strain M01-240355)
Subsystem of Path2Models BMID000000142494, a genome-scale metabolic model of Neisseria meningitidis serogroup B (strain M01-240355). It holds 1 reaction and 1 gene.
The model assigns no subsystems; reactions are grouped by the KEGG pathway of their KEGG reaction, so a group may be only a fragment of its pathway. Arrows are two-way because the pipeline did not curate directions.

1. Phosphonoacetate phosphonohydrolase, EC 3.11.1.2
   H2O + hydrogen phosphonatoacetate(2-) <-> H(+) + acetate + phosphate  (intracellular)
   Genes: NMBM01240355_0040